AGORA 1.03 Enterococcus dispar ATCC 51266: Fatty acid synthesis
Organism: Enterococcus dispar ATCC 51266
113 reactions and 6 genes.

1. 3-hydroxyacyl-[acyl-carrier-protein] dehydratase (n-C12:1) (3HAD121), EC 4.2.1.61
   (R)-3-hydroxy-cis-dodec-5-enoyl-[acyl-carrier protein] => Water + trans-3-cis-5-dodecenoyl-[acyl-carrier protein]  (cytosol)

2. enoyl-[acyl-carrier-protein] reductase (NADH) (n-C12:1) (EAR121x), EC 1.3.1.9
   proton + Nicotinamide adenine dinucleotide - reduced + trans-3-cis-5-dodecenoyl-[acyl-carrier protein] => cis-dodec-5-enoyl-[acyl-carrier protein] (n-C12:1) + Nicotinamide adenine dinucleotide  (cytosol)

3. 3-oxoacyl-[acyl-carrier-protein] synthase (n-C14:1) (3OAS141), EC 2.3.1.41
   cis-dodec-5-enoyl-[acyl-carrier protein] (n-C12:1) + proton + Malonyl-[acyl-carrier protein] => 3-oxo-cis-myristol-7-eoyl-[acyl-carrier protein] + acyl carrier protein + carbon dioxide  (cytosol)

4. acyl-[acyl-carrier-protein] synthetase  (n-C18:0) (AACPS6), EC 6.2.1.20
   acyl carrier protein + ATP + octadecanoate (n-C18:0) => AMP + Octadecanoyl-ACP (n-C18:0ACP) + Diphosphate  (cytosol)

5. acyl-[acyl-carrier-protein] synthetase  (n-C12:0) (AACPS7), EC 6.2.1.
   acyl carrier protein + ATP + laurate => AMP + Dodecanoyl-ACP (n-C12:0ACP) + Diphosphate  (cytosol)

6. 3-oxoacyl-[acyl-carrier-protein] synthase (n-C14:0) (3OAS140), EC 2.3.1.86
   Dodecanoyl-ACP (n-C12:0ACP) + proton + Malonyl-[acyl-carrier protein] => 3-Oxotetradecanoyl-[acyl-carrier protein] + acyl carrier protein + carbon dioxide  (cytosol)
   Genes: g.29867.CDS.594 and g.29867.CDS.721

7. 3-oxoacyl-[acyl-carrier-protein] reductase (n-C14:0) (3OAR140), EC 1.1.1.100, 2.3.1.-, 2.3.1.85
   3-Oxotetradecanoyl-[acyl-carrier protein] + proton + Nicotinamide adenine dinucleotide phosphate - reduced <=> (R)-3-Hydroxytetradecanoyl-[acyl-carrier protein] + Nicotinamide adenine dinucleotide phosphate  (cytosol)
   Genes: g.29867.CDS.645 or g.29867.CDS.1884 or g.29867.CDS.1295

8. 3-hydroxyacyl-[acyl-carrier-protein] dehydratase (n-C14:0) (3HAD140), EC 2.3.1.-, 2.3.1.85, 2.3.1.86
   (R)-3-Hydroxytetradecanoyl-[acyl-carrier protein] => Water + trans-Tetradec-2-enoyl-[acyl-carrier protein]  (cytosol)

9. enoyl-[acyl-carrier-protein] reductase (NADH) (n-C14:0) (EAR140x), EC 2.3.1.-
   proton + Nicotinamide adenine dinucleotide - reduced + trans-Tetradec-2-enoyl-[acyl-carrier protein] => Myristoyl-ACP (n-C14:0ACP) + Nicotinamide adenine dinucleotide  (cytosol)
   Genes: g.29867.CDS.823

10. 3-oxoacyl-[acyl-carrier-protein] synthase (n-C16:0) (3OAS160), EC 2.3.1.86
   proton + Malonyl-[acyl-carrier protein] + Myristoyl-ACP (n-C14:0ACP) => 3-Oxohexadecanoyl-[acyl-carrier protein] + acyl carrier protein + carbon dioxide  (cytosol)
   Genes: g.29867.CDS.594 and g.29867.CDS.721

11. 3-oxoacyl-[acyl-carrier-protein] reductase (n-C16:0) (3OAR160), EC 1.1.1.100, 2.3.1.-, 2.3.1.85
   3-Oxohexadecanoyl-[acyl-carrier protein] + proton + Nicotinamide adenine dinucleotide phosphate - reduced <=> R-3-hydroxypalmitoyl-[acyl-carrier protein] + Nicotinamide adenine dinucleotide phosphate  (cytosol)
   Genes: g.29867.CDS.1884 or g.29867.CDS.645 or g.29867.CDS.1295

12. 3-hydroxyacyl-[acyl-carrier-protein] dehydratase (n-C16:0) (3HAD160), EC 2.3.1.-, 2.3.1.85, 2.3.1.86
   R-3-hydroxypalmitoyl-[acyl-carrier protein] => Water + trans-Hexadec-2-enoyl-[acyl-carrier protein]  (cytosol)

13. enoyl-[acyl-carrier-protein] reductase (NADH) (n-C16:0) (EAR160x), EC 1.3.1.9
   proton + Nicotinamide adenine dinucleotide - reduced + trans-Hexadec-2-enoyl-[acyl-carrier protein] => Nicotinamide adenine dinucleotide + Palmitoyl-ACP (n-C16:0ACP)  (cytosol)
   Genes: g.29867.CDS.823

14. 3-oxoacyl-[acyl-carrier-protein] synthase (n-C18:0) (3OAS180), EC 2.3.1.41
   proton + Malonyl-[acyl-carrier protein] + Palmitoyl-ACP (n-C16:0ACP) => 3-Oxooctadecanoyl-[acyl-carrier protein] + acyl carrier protein + carbon dioxide  (cytosol)
   Genes: g.29867.CDS.721 and g.29867.CDS.594

15. 3-oxoacyl-[acyl-carrier-protein] reductase (n-C18:0) (3OAR180), EC 1.1.1.100
   3-Oxooctadecanoyl-[acyl-carrier protein] + proton + Nicotinamide adenine dinucleotide phosphate - reduced <=> (R)-3-Hydroxyoctadecanoyl-[acyl-carrier protein] + Nicotinamide adenine dinucleotide phosphate  (cytosol)
   Genes: g.29867.CDS.1884 or g.29867.CDS.645 or g.29867.CDS.1295

16. 3-hydroxyacyl-[acyl-carrier-protein] dehydratase (n-C18:0) (3HAD180), EC 2.3.1.-, 4.2.1.-, 4.2.1.61
   (R)-3-Hydroxyoctadecanoyl-[acyl-carrier protein] => Water + trans-octadec-2-enoyl-[acyl-carrier protein]  (cytosol)

17. enoyl-[acyl-carrier-protein] reductase (NADH) (n-C18:0) (EAR180x), EC 1.3.1.9
   proton + Nicotinamide adenine dinucleotide - reduced + trans-octadec-2-enoyl-[acyl-carrier protein] => Nicotinamide adenine dinucleotide + Octadecanoyl-ACP (n-C18:0ACP)  (cytosol)
   Genes: g.29867.CDS.823

18. 3-hydroxy-palmetoyl-ACP synthesis (KAS_HP)
   2 proton + Malonyl-[acyl-carrier protein] + Myristoyl-ACP (n-C14:0ACP) + Nicotinamide adenine dinucleotide phosphate - reduced => R-3-hydroxypalmitoyl-[acyl-carrier protein] + acyl carrier protein + carbon dioxide + Nicotinamide adenine dinucleotide phosphate  (cytosol)

19. 3-hydroxyacyl-[acyl-carrier-protein] dehydratase (n-C14:1) (3HAD141), EC 4.2.1.61
   (R)-3-hydroxy-cis-myristol-7-eoyl-[acyl-carrier protein] => Water + trans-3-cis-7-myristoleoyl-[acyl-carrier protein]  (cytosol)

20. enoyl-[acyl-carrier-protein] reductase (NADH) (n-C14:1) (EAR141x), EC 1.3.1.9
   proton + Nicotinamide adenine dinucleotide - reduced + trans-3-cis-7-myristoleoyl-[acyl-carrier protein] => Nicotinamide adenine dinucleotide + cis-tetradec-7-enoyl-[acyl-carrier protein] (n-C14:1)  (cytosol)

21. 3-oxoacyl-[acyl-carrier-protein] synthase (n-C16:1) (3OAS161), EC 2.3.1.41
   proton + Malonyl-[acyl-carrier protein] + cis-tetradec-7-enoyl-[acyl-carrier protein] (n-C14:1) => 3-oxo-cis-palm-9-eoyl-[acyl-carrier protein] + acyl carrier protein + carbon dioxide  (cytosol)

22. 3-hydroxyacyl-[acyl-carrier-protein] dehydratase (n-C16:1) (3HAD161), EC 4.2.1.61
   (R)-3-hydroxy-cis-palm-9-eoyl-[acyl-carrier protein] => Water + trans-3-cis-9-palmitoleoyl-[acyl-carrier protein]  (cytosol)

23. enoyl-[acyl-carrier-protein] reductase (NADH) (n-C16:1) (EAR161x), EC 1.3.1.9
   proton + Nicotinamide adenine dinucleotide - reduced + trans-3-cis-9-palmitoleoyl-[acyl-carrier protein] => cis-hexadec-9-enoyl-[acyl-carrier protein] (n-C16:1) + Nicotinamide adenine dinucleotide  (cytosol)

24. 3-oxoacyl-[acyl-carrier-protein] synthase (n-C18:1) (3OAS181), EC 2.3.1.179
   proton + cis-hexadec-9-enoyl-[acyl-carrier protein] (n-C16:1) + Malonyl-[acyl-carrier protein] => 3-oxo-cis-vacc-11-enoyl-[acyl-carrier protein] + acyl carrier protein + carbon dioxide  (cytosol)

25. 3-hydroxyacyl-[acyl-carrier-protein] dehydratase (n-C18:1) (3HAD181), EC 4.2.1.61
   (R)-3-hydroxy-cis-vacc-11-enoyl-[acyl-carrier protein] => Water + trans-3-cis-11-vacceoyl-[acyl-carrier protein]  (cytosol)

26. enoyl-[acyl-carrier-protein] reductase (NADH) (n-C18:1) (EAR181x), EC 1.3.1.9
   proton + Nicotinamide adenine dinucleotide - reduced + trans-3-cis-11-vacceoyl-[acyl-carrier protein] => Nicotinamide adenine dinucleotide + cis-octadec-11-enoyl-[acyl-carrier protein] (n-C18:1)  (cytosol)

27. 3-oxoacyl-[acyl-carrier-protein] synthase (n-C12:1) (3OAS121), EC 2.3.1.41
   cis-dec-3-enoyl-[acyl-carrier protein] (n-C10:1) + proton + Malonyl-[acyl-carrier protein] => 3-oxo-cis-dodec-5-enoyl-[acyl-carrier protein] + acyl carrier protein + carbon dioxide  (cytosol)

28. 2-methylpropionyl-ACPmalonyl-[acyl-carrier-protein] C-acyltransferase (decarboxylating) (3OAS2M3)
   2-methylpropionyl-ACP,isobutyryl-ACP + proton + Malonyl-[acyl-carrier protein] => 4-methyl-3-oxo-pentanoyl-ACP + acyl carrier protein + carbon dioxide  (cytosol)
   Genes: g.29867.CDS.594 and g.29867.CDS.721

29. 4-methyl-3-oxo-pentanoyl-ACPNADP+ oxidoreductase (3OAR4M5)
   4-methyl-3-oxo-pentanoyl-ACP + proton + Nicotinamide adenine dinucleotide phosphate - reduced <=> 4-methyl-3-hydroxy-pentanoyl-ACP + Nicotinamide adenine dinucleotide phosphate  (cytosol)
   Genes: g.29867.CDS.1295 or g.29867.CDS.1884 or g.29867.CDS.645

30. 3-methylbutanoyl-ACPmalonyl-[acyl-carrier-protein] C-acyltransferase (decarboxylating) (3OAS3M4)
   3-methylbutanoyl-ACP,isovaleryl-ACP + proton + Malonyl-[acyl-carrier protein] => 5-methyl-3-oxo-hexanoyl-ACP + acyl carrier protein + carbon dioxide  (cytosol)
   Genes: g.29867.CDS.721 and g.29867.CDS.594

31. 5-methyl-3-oxo-hexanoyl-ACPNADP+ oxidoreductase (3OAR5M6)
   5-methyl-3-oxo-hexanoyl-ACP + proton + Nicotinamide adenine dinucleotide phosphate - reduced <=> 5-methyl-3-hydroxy-hexanoyl-ACP + Nicotinamide adenine dinucleotide phosphate  (cytosol)
   Genes: g.29867.CDS.1295 or g.29867.CDS.645 or g.29867.CDS.1884

32. 5-methyl-3-hydroxy-hexanoyl-ACP hydro-lyase (3HAD5M6)
   5-methyl-3-hydroxy-hexanoyl-ACP => 5-methyl-trans-hex-2-enoyl-ACP + Water  (cytosol)
   Genes: unknown gene

33. 5-methyl-trans-hex-2-enoyl-ACPNAD+ oxidoreductase (A-specific) (EAR5M6x)
   5-methyl-trans-hex-2-enoyl-ACP + proton + Nicotinamide adenine dinucleotide - reduced => 5-methyl-hexanoyl-ACP + Nicotinamide adenine dinucleotide  (cytosol)
   Genes: g.29867.CDS.823

34. 5-methyl-hexanoyl-ACPmalonyl-[acyl-carrier-protein] C-acyltransferase (decarboxylating) (3OAS5M6)
   5-methyl-hexanoyl-ACP + proton + Malonyl-[acyl-carrier protein] => 7-methyl-3-oxo-octanoyl-ACP + acyl carrier protein + carbon dioxide  (cytosol)
   Genes: g.29867.CDS.594 and g.29867.CDS.721

35. 7-methyl-3-oxo-octanoyl-ACPNADP+ oxidoreductase (3OAR7M8)
   7-methyl-3-oxo-octanoyl-ACP + proton + Nicotinamide adenine dinucleotide phosphate - reduced <=> 7-methyl-3-hydroxy-octanoyl-ACP + Nicotinamide adenine dinucleotide phosphate  (cytosol)
   Genes: g.29867.CDS.1884 or g.29867.CDS.645 or g.29867.CDS.1295

36. 7-methyl-3-hydroxy-octanoyl-ACP hydro-lyase (3HAD7M8)
   7-methyl-3-hydroxy-octanoyl-ACP => 7-methyl-trans-oct-2-enoyl-ACP + Water  (cytosol)
   Genes: unknown gene

37. 7-methyl-trans-oct-2-enoyl-ACPNAD+ oxidoreductase (A-specific) (EAR7M8x)
   7-methyl-trans-oct-2-enoyl-ACP + proton + Nicotinamide adenine dinucleotide - reduced => 7-methyl-octanoyl-ACP + Nicotinamide adenine dinucleotide  (cytosol)
   Genes: g.29867.CDS.823

38. 7-methyl-octanoyl-ACPmalonyl-[acyl-carrier-protein] C-acyltransferase (decarboxylating) (3OAS7M8)
   7-methyl-octanoyl-ACP + proton + Malonyl-[acyl-carrier protein] => 9-methyl-3-oxo-decanoyl-ACP + acyl carrier protein + carbon dioxide  (cytosol)
   Genes: g.29867.CDS.721 and g.29867.CDS.594

39. 9-methyl-3-oxo-decanoyl-ACPNADP+ oxidoreductase (3OAR9M10)
   9-methyl-3-oxo-decanoyl-ACP + proton + Nicotinamide adenine dinucleotide phosphate - reduced <=> 9-methyl-3-hydroxy-decanoyl-ACP + Nicotinamide adenine dinucleotide phosphate  (cytosol)
   Genes: g.29867.CDS.1295 or g.29867.CDS.1884 or g.29867.CDS.645

40. 9-methyl-3-hydroxy-decanoyl-ACP hydro-lyase (3HAD9M10)
   9-methyl-3-hydroxy-decanoyl-ACP => 9-methyl-trans-dec-2-enoyl-ACP + Water  (cytosol)
   Genes: unknown gene

41. 9-methyl-trans-dec-2-enoyl-ACPNAD+ oxidoreductase (A-specific) (EAR9M10x)
   9-methyl-trans-dec-2-enoyl-ACP + proton + Nicotinamide adenine dinucleotide - reduced => 9-methyl-decanoyl-ACP + Nicotinamide adenine dinucleotide  (cytosol)
   Genes: g.29867.CDS.823

42. 9-methyl-decanoyl-ACPmalonyl-[acyl-carrier-protein] C-acyltransferase (decarboxylating) (3OAS9M10)
   9-methyl-decanoyl-ACP + proton + Malonyl-[acyl-carrier protein] => 11-methyl-3-oxo-dodecanoyl-ACP + acyl carrier protein + carbon dioxide  (cytosol)
   Genes: g.29867.CDS.721 and g.29867.CDS.594

43. 11-methyl-3-oxo-dodecanoyl-ACPNADP+ oxidoreductase (3OAR11M12)
   11-methyl-3-oxo-dodecanoyl-ACP + proton + Nicotinamide adenine dinucleotide phosphate - reduced <=> 11-methyl-3-hydroxy-dodecanoyl-ACP + Nicotinamide adenine dinucleotide phosphate  (cytosol)
   Genes: g.29867.CDS.1295 or g.29867.CDS.1884 or g.29867.CDS.645

44. 11-methyl-3-hydroxy-dodecanoyl-ACP hydro-lyase (3HAD11M12)
   11-methyl-3-hydroxy-dodecanoyl-ACP => 11-methyl-trans-dodec-2-enoyl-ACP + Water  (cytosol)
   Genes: unknown gene

45. 11-methyl-trans-dodec-2-enoyl-ACPNAD+ oxidoreductase (A-specific) (EAR11M12x)
   11-methyl-trans-dodec-2-enoyl-ACP + proton + Nicotinamide adenine dinucleotide - reduced => 11-methyl-dodecanoyl-ACP + Nicotinamide adenine dinucleotide  (cytosol)
   Genes: g.29867.CDS.823

46. 11-methyl-dodecanoyl-ACPmalonyl-[acyl-carrier-protein] C-acyltransferase (decarboxylating) (3OAS11M12)
   11-methyl-dodecanoyl-ACP + proton + Malonyl-[acyl-carrier protein] => 13-methyl-3-oxo-tetra-decanoyl-ACP + acyl carrier protein + carbon dioxide  (cytosol)
   Genes: g.29867.CDS.594 and g.29867.CDS.721

47. 13-methyl-3-oxo-tetra-decanoyl-ACPNADP+ oxidoreductase (3OAR13M14)
   13-methyl-3-oxo-tetra-decanoyl-ACP + proton + Nicotinamide adenine dinucleotide phosphate - reduced <=> 13-methyl-3-hydroxy-tetra-decanoyl-ACP + Nicotinamide adenine dinucleotide phosphate  (cytosol)
   Genes: g.29867.CDS.1884 or g.29867.CDS.645 or g.29867.CDS.1295

48. 13-methyl-3-hydroxy-tetra-decanoyl-ACP hydro-lyase (3HAD13M14)
   13-methyl-3-hydroxy-tetra-decanoyl-ACP => 13-methyl-trans-tetra-dec-2-enoyl-ACP + Water  (cytosol)
   Genes: unknown gene

49. 13-methyl-trans-tetra-dec-2-enoyl-ACPNAD+ oxidoreductase (A-specific) (EAR13M14x)
   13-methyl-trans-tetra-dec-2-enoyl-ACP + proton + Nicotinamide adenine dinucleotide - reduced => 13-methyl-tetra-decanoyl-ACP + Nicotinamide adenine dinucleotide  (cytosol)
   Genes: g.29867.CDS.823

50. 13-methyl-tetra-decanoyl-ACPmalonyl-[acyl-carrier-protein] C-acyltransferase (decarboxylating) (3OAS13M14)
   13-methyl-tetra-decanoyl-ACP + proton + Malonyl-[acyl-carrier protein] => 15-methyl-3-oxo-hexa-decanoyl-ACP + acyl carrier protein + carbon dioxide  (cytosol)
   Genes: g.29867.CDS.721 and g.29867.CDS.594

51. 15-methyl-3-oxo-hexa-decanoyl-ACPNADP+ oxidoreductase (3OAR15M16)
   15-methyl-3-oxo-hexa-decanoyl-ACP + proton + Nicotinamide adenine dinucleotide phosphate - reduced <=> 15-methyl-3-hydroxy-hexa-decanoyl-ACP + Nicotinamide adenine dinucleotide phosphate  (cytosol)
   Genes: g.29867.CDS.645 or g.29867.CDS.1884 or g.29867.CDS.1295

52. 15-methyl-3-hydroxy-hexa-decanoyl-ACP hydro-lyase (3HAD15M16)
   15-methyl-3-hydroxy-hexa-decanoyl-ACP => 15-methyl-trans-hexa-dec-2-enoyl-ACP + Water  (cytosol)
   Genes: unknown gene

53. 15-methyl-trans-hexa-dec-2-enoyl-ACPNAD+ oxidoreductase (A-specific) (EAR15M16x)
   15-methyl-trans-hexa-dec-2-enoyl-ACP + proton + Nicotinamide adenine dinucleotide - reduced => 15-methyl-hexa-decanoyl-ACP + Nicotinamide adenine dinucleotide  (cytosol)
   Genes: g.29867.CDS.823

54. 4-methyl-3-oxo-hexanoyl-ACPmalonyl-[acyl-carrier-protein] C-acyltransferase (decarboxylating) (3OAS4M3O6)
   2-methylbutanoyl-ACP,2-methylbutyryl-ACP + proton + Malonyl-[acyl-carrier protein] => 4-methyl-3-oxo-hexanoyl-ACP + acyl carrier protein + carbon dioxide  (cytosol)
   Genes: g.29867.CDS.594 and g.29867.CDS.721

55. 4-methyl-3-oxo-hexanoyl-ACPNADP+ oxidoreductase (3OAR4M6)
   4-methyl-3-oxo-hexanoyl-ACP + proton + Nicotinamide adenine dinucleotide phosphate - reduced <=> 4-methyl-3-hydroxy-hexanoyl-ACP + Nicotinamide adenine dinucleotide phosphate  (cytosol)
   Genes: g.29867.CDS.1295 or g.29867.CDS.645 or g.29867.CDS.1884

56. 4-methyl-3-hydroxy-hexanoyl-ACP hydro-lyase (3HAD4M6)
   4-methyl-3-hydroxy-hexanoyl-ACP => 4-methyl-trans-hex-2-enoyl-ACP + Water  (cytosol)
   Genes: unknown gene

57. 4-methyl-trans-hex-2-enoyl-ACPNAD+ oxidoreductase (A-specific) (EAR4M6x)
   4-methyl-trans-hex-2-enoyl-ACP + proton + Nicotinamide adenine dinucleotide - reduced => 4-methyl-hexanoyl-ACP + Nicotinamide adenine dinucleotide  (cytosol)
   Genes: g.29867.CDS.823

58. 4-methyl-hexanoyl-ACPmalonyl-[acyl-carrier-protein] C-acyltransferase (decarboxylating) (3OAS4M6)
   4-methyl-hexanoyl-ACP + proton + Malonyl-[acyl-carrier protein] => 6-methyl-3-oxo-octanoyl-ACP + acyl carrier protein + carbon dioxide  (cytosol)
   Genes: g.29867.CDS.721 and g.29867.CDS.594

59. 6-methyl-3-oxo-octanoyl-ACPNADP+ oxidoreductase (3OAR6M8)
   6-methyl-3-oxo-octanoyl-ACP + proton + Nicotinamide adenine dinucleotide phosphate - reduced <=> 6-methyl-3-hydroxy-octanoyl-ACP + Nicotinamide adenine dinucleotide phosphate  (cytosol)
   Genes: g.29867.CDS.1295 or g.29867.CDS.1884 or g.29867.CDS.645

60. 6-methyl-3-hydroxy-octanoyl-ACP hydro-lyase (3HAD6M8)
   6-methyl-3-hydroxy-octanoyl-ACP => 6-methyl-trans-oct-2-enoyl-ACP + Water  (cytosol)
   Genes: unknown gene

61. 6-methyl-trans-oct-2-enoyl-ACPNAD+ oxidoreductase (A-specific) (EAR6M8x)
   6-methyl-trans-oct-2-enoyl-ACP + proton + Nicotinamide adenine dinucleotide - reduced => 6-methyl-octanoyl-ACP + Nicotinamide adenine dinucleotide  (cytosol)
   Genes: g.29867.CDS.823

62. 6-methyl-octanoyl-ACPmalonyl-[acyl-carrier-protein] C-acyltransferase (decarboxylating) (3OAS6M8)
   6-methyl-octanoyl-ACP + proton + Malonyl-[acyl-carrier protein] => 8-methyl-3-oxo-decanoyl-ACP + acyl carrier protein + carbon dioxide  (cytosol)
   Genes: g.29867.CDS.721 and g.29867.CDS.594

63. 8-methyl-3-oxo-decanoyl-ACPNADP+ oxidoreductase (3OAR8M10)
   8-methyl-3-oxo-decanoyl-ACP + proton + Nicotinamide adenine dinucleotide phosphate - reduced <=> 8-methyl-3-hydroxy-decanoyl-ACP + Nicotinamide adenine dinucleotide phosphate  (cytosol)
   Genes: g.29867.CDS.1295 or g.29867.CDS.1884 or g.29867.CDS.645

64. 8-methyl-3-hydroxy-decanoyl-ACP hydro-lyase (3HAD8M10)
   8-methyl-3-hydroxy-decanoyl-ACP => 8-methyl-trans-dec-2-enoyl-ACP + Water  (cytosol)
   Genes: unknown gene

65. 8-methyl-trans-dec-2-enoyl-ACPNAD+ oxidoreductase (A-specific) (EAR8M10x)
   8-methyl-trans-dec-2-enoyl-ACP + proton + Nicotinamide adenine dinucleotide - reduced => 8-methyl-decanoyl-ACP + Nicotinamide adenine dinucleotide  (cytosol)
   Genes: g.29867.CDS.823

66. 8-methyl-decanoyl-ACPmalonyl-[acyl-carrier-protein] C-acyltransferase (decarboxylating) (3OAS8M10)
   8-methyl-decanoyl-ACP + proton + Malonyl-[acyl-carrier protein] => 10-methyl-3-oxo-dodecanoyl-ACP + acyl carrier protein + carbon dioxide  (cytosol)
   Genes: g.29867.CDS.594 and g.29867.CDS.721

67. 10-methyl-3-oxo-dodecanoyl-ACPNADP+ oxidoreductase (3OAR10M12)
   10-methyl-3-oxo-dodecanoyl-ACP + proton + Nicotinamide adenine dinucleotide phosphate - reduced <=> 10-methyl-3-hydroxy-dodecanoyl-ACP + Nicotinamide adenine dinucleotide phosphate  (cytosol)
   Genes: g.29867.CDS.1884 or g.29867.CDS.645 or g.29867.CDS.1295

68. 10-methyl-3-hydroxy-dodecanoyl-ACP hydro-lyase (3HAD10M12)
   10-methyl-3-hydroxy-dodecanoyl-ACP => 10-methyl-trans-dodec-2-enoyl-ACP + Water  (cytosol)
   Genes: unknown gene

69. 10-methyl-trans-dodec-2-enoyl-ACPNAD+ oxidoreductase (A-specific) (EAR10M12x)
   10-methyl-trans-dodec-2-enoyl-ACP + proton + Nicotinamide adenine dinucleotide - reduced => 10-methyl-dodecanoyl-ACP + Nicotinamide adenine dinucleotide  (cytosol)
   Genes: g.29867.CDS.823

70. 10-methyl-dodecanoyl-ACPmalonyl-[acyl-carrier-protein] C-acyltransferase (decarboxylating) (3OAS10M12)
   10-methyl-dodecanoyl-ACP + proton + Malonyl-[acyl-carrier protein] => 12-methyl-3-oxo-tetra-decanoyl-ACP + acyl carrier protein + carbon dioxide  (cytosol)
   Genes: g.29867.CDS.721 and g.29867.CDS.594

71. 12-methyl-3-oxo-tetra-decanoyl-ACPNADP+ oxidoreductase (3OAR12M14)
   12-methyl-3-oxo-tetra-decanoyl-ACP + proton + Nicotinamide adenine dinucleotide phosphate - reduced <=> 12-methyl-3-hydroxy-tetra-decanoyl-ACP + Nicotinamide adenine dinucleotide phosphate  (cytosol)
   Genes: g.29867.CDS.1884 or g.29867.CDS.645 or g.29867.CDS.1295

72. 12-methyl-3-hydroxy-tetra-decanoyl-ACP hydro-lyase (3HAD12M14)
   12-methyl-3-hydroxy-tetra-decanoyl-ACP => 12-methyl-trans-tetra-dec-2-enoyl-ACP + Water  (cytosol)
   Genes: unknown gene

73. 12-methyl-trans-tetra-dec-2-enoyl-ACPNAD+ oxidoreductase (A-specific) (EAR12M14x)
   12-methyl-trans-tetra-dec-2-enoyl-ACP + proton + Nicotinamide adenine dinucleotide - reduced => 12-methyl-tetra-decanoyl-ACP + Nicotinamide adenine dinucleotide  (cytosol)
   Genes: g.29867.CDS.823

74. 12-methyl-tetra-decanoyl-ACPmalonyl-[acyl-carrier-protein] C-acyltransferase (decarboxylating) (3OAS12M14)
   12-methyl-tetra-decanoyl-ACP + proton + Malonyl-[acyl-carrier protein] => 14-methyl-3-oxo-hexa-decanoyl-ACP + acyl carrier protein + carbon dioxide  (cytosol)
   Genes: g.29867.CDS.721 and g.29867.CDS.594

75. 14-methyl-3-oxo-hexa-decanoyl-ACPNADP+ oxidoreductase (3OAR14M16)
   14-methyl-3-oxo-hexa-decanoyl-ACP + proton + Nicotinamide adenine dinucleotide phosphate - reduced <=> 14-methyl-3-hydroxy-hexa-decanoyl-ACP + Nicotinamide adenine dinucleotide phosphate  (cytosol)
   Genes: g.29867.CDS.1884 or g.29867.CDS.645 or g.29867.CDS.1295

76. 14-methyl-3-hydroxy-hexa-decanoyl-ACP hydro-lyase (3HAD14M16)
   14-methyl-3-hydroxy-hexa-decanoyl-ACP => 14-methyl-trans-hexa-dec-2-enoyl-ACP + Water  (cytosol)
   Genes: unknown gene

77. 14-methyl-trans-hexa-dec-2-enoyl-ACPNAD+ oxidoreductase (A-specific) (EAR14M16x)
   14-methyl-trans-hexa-dec-2-enoyl-ACP + proton + Nicotinamide adenine dinucleotide - reduced => 14-methyl-hexa-decanoyl-ACP + Nicotinamide adenine dinucleotide  (cytosol)
   Genes: g.29867.CDS.823

78. 10-methyl-trans-undec-2-enoyl-ACPNAD+ oxidoreductase (A-specific) (EAR10M11x)
   10-methyl-trans-undec-2-enoyl-ACP + proton + Nicotinamide adenine dinucleotide - reduced => 10-methyl-undecanoyl-ACP + Nicotinamide adenine dinucleotide  (cytosol)
   Genes: g.29867.CDS.823

79. 10-methyl-undecanoyl-ACPmalonyl-[acyl-carrier-protein] C-acyltransferase (decarboxylating) (3OAS10M11)
   10-methyl-undecanoyl-ACP + proton + Malonyl-[acyl-carrier protein] => 12-methyl-3-oxo-tridecanoyl-ACP + acyl carrier protein + carbon dioxide  (cytosol)
   Genes: g.29867.CDS.721 and g.29867.CDS.594

80. 12-methyl-3-oxo-tridecanoyl-ACPNADP+ oxidoreductase (3OAR12M13)
   12-methyl-3-oxo-tridecanoyl-ACP + proton + Nicotinamide adenine dinucleotide phosphate - reduced <=> 12-methyl-3-hydroxy-tridecanoyl-ACP + Nicotinamide adenine dinucleotide phosphate  (cytosol)
   Genes: g.29867.CDS.1884 or g.29867.CDS.645 or g.29867.CDS.1295

81. 12-methyl-trans-tridec-2-enoyl-ACPNAD+ oxidoreductase (A-specific) (EAR12M13x)
   12-methyl-trans-tridec-2-enoyl-ACP + proton + Nicotinamide adenine dinucleotide - reduced => 12-methyl-tridecanoyl-ACP + Nicotinamide adenine dinucleotide  (cytosol)
   Genes: g.29867.CDS.823

82. 12-methyl-tridecanoyl-ACPmalonyl-[acyl-carrier-protein] C-acyltransferase (decarboxylating) (3OAS12M13)
   12-methyl-tridecanoyl-ACP + proton + Malonyl-[acyl-carrier protein] => 14-methyl-3-oxo-pentadecanoyl-ACP + acyl carrier protein + carbon dioxide  (cytosol)
   Genes: g.29867.CDS.721 and g.29867.CDS.594

83. 14-methyl-3-oxo-pentadecanoyl-ACPNADP+ oxidoreductase (3OAR14M15)
   14-methyl-3-oxo-pentadecanoyl-ACP + proton + Nicotinamide adenine dinucleotide phosphate - reduced <=> 14-methyl-3-hydroxy-pentadecanoyl-ACP + Nicotinamide adenine dinucleotide phosphate  (cytosol)
   Genes: g.29867.CDS.1295 or g.29867.CDS.1884 or g.29867.CDS.645

84. 14-methyl-trans-pentadec-2-enoyl-ACPNAD+ oxidoreductase (A-specific) (EAR14M15x)
   14-methyl-trans-pentadec-2-enoyl-ACP + proton + Nicotinamide adenine dinucleotide - reduced => 14-methyl-pentadecanoyl-ACP + Nicotinamide adenine dinucleotide  (cytosol)
   Genes: g.29867.CDS.823

85. 4-methyl-trans-pent-2-enoyl-ACPNAD+ oxidoreductase (A-specific) (EAR4M5x)
   4-methyl-trans-pent-2-enoyl-ACP + proton + Nicotinamide adenine dinucleotide - reduced => 4-methyl-pentanoyl-ACP + Nicotinamide adenine dinucleotide  (cytosol)
   Genes: g.29867.CDS.823

86. 4-methyl-pentanoyl-ACPmalonyl-[acyl-carrier-protein] C-acyltransferase (decarboxylating) (3OAS4M5)
   4-methyl-pentanoyl-ACP + proton + Malonyl-[acyl-carrier protein] => 6-methyl-3-oxo-heptanoyl-ACP + acyl carrier protein + carbon dioxide  (cytosol)
   Genes: g.29867.CDS.721 and g.29867.CDS.594

87. 6-methyl-3-oxo-heptanoyl-ACPNADP+ oxidoreductase (3OAR6M7)
   6-methyl-3-oxo-heptanoyl-ACP + proton + Nicotinamide adenine dinucleotide phosphate - reduced <=> 6-methyl-3-hydroxy-heptanoyl-ACP + Nicotinamide adenine dinucleotide phosphate  (cytosol)
   Genes: g.29867.CDS.1295 or g.29867.CDS.1884 or g.29867.CDS.645

88. 6-methyl-trans-hept-2-enoyl-ACPNAD+ oxidoreductase (A-specific) (EAR6M7x)
   6-methyl-trans-hept-2-enoyl-ACP + proton + Nicotinamide adenine dinucleotide - reduced => 6-methyl-heptanoyl-ACP + Nicotinamide adenine dinucleotide  (cytosol)
   Genes: g.29867.CDS.823

89. 6-methyl-heptanoyl-ACPmalonyl-[acyl-carrier-protein] C-acyltransferase (decarboxylating) (3OAS6M7)
   6-methyl-heptanoyl-ACP + proton + Malonyl-[acyl-carrier protein] => 8-methyl-3-oxo-nonanoyl-ACP + acyl carrier protein + carbon dioxide  (cytosol)
   Genes: g.29867.CDS.721 and g.29867.CDS.594

90. 8-methyl-3-oxo-nonanoyl-ACPNADP+ oxidoreductase (3OAR8M9)
   8-methyl-3-oxo-nonanoyl-ACP + proton + Nicotinamide adenine dinucleotide phosphate - reduced <=> 8-methyl-3-hydroxy-nonanoyl-ACP + Nicotinamide adenine dinucleotide phosphate  (cytosol)
   Genes: g.29867.CDS.645 or g.29867.CDS.1884 or g.29867.CDS.1295

91. 8-methyl-trans-non-2-enoyl-ACPNAD+ oxidoreductase (A-specific) (EAR8M9x)
   8-methyl-trans-non-2-enoyl-ACP + proton + Nicotinamide adenine dinucleotide - reduced => 8-methyl-nonanoyl-ACP + Nicotinamide adenine dinucleotide  (cytosol)
   Genes: g.29867.CDS.823

92. 8-methyl-nonanoyl-ACPmalonyl-[acyl-carrier-protein] C-acyltransferase (decarboxylating) (3OAS8M9)
   8-methyl-nonanoyl-ACP + proton + Malonyl-[acyl-carrier protein] => 10-methyl-3-oxo-undecanoyl-ACP + acyl carrier protein + carbon dioxide  (cytosol)
   Genes: g.29867.CDS.594 and g.29867.CDS.721

93. 10-methyl-3-oxo-undecanoyl-ACPNADP+ oxidoreductase (3OAR10M11)
   10-methyl-3-oxo-undecanoyl-ACP + proton + Nicotinamide adenine dinucleotide phosphate - reduced <=> 10-methyl-3-hydroxy-undecanoyl-ACP + Nicotinamide adenine dinucleotide phosphate  (cytosol)
   Genes: g.29867.CDS.1884 or g.29867.CDS.645 or g.29867.CDS.1295

94. beta-ketoacyl-ACP synthase (KAS14), EC 2.3.1.-, 2.3.1.179, 2.3.1.180
   Acetyl-ACP + proton + Malonyl-[acyl-carrier protein] => acyl carrier protein + Acetoacetyl-ACP + carbon dioxide  (cytosol)
   Genes: g.29867.CDS.594 and g.29867.CDS.721

95. 3-oxoacyl-[acyl-carrier-protein] reductase (n-C4:0) (3OAR40), EC 1.1.1.100
   Acetoacetyl-ACP + proton + Nicotinamide adenine dinucleotide phosphate - reduced <=> (3R)-3-Hydroxyacyl-[acyl-carrier protein] + Nicotinamide adenine dinucleotide phosphate  (cytosol)
   Genes: g.29867.CDS.1884 or g.29867.CDS.645 or g.29867.CDS.1295

96. 3-hydroxyacyl-[acyl-carrier-protein] dehydratase (n-C4:0) (3HAD40), EC 4.2.1.58
   (3R)-3-Hydroxyacyl-[acyl-carrier protein] => But-2-enoyl-[acyl-carrier protein] + Water  (cytosol)

97. enoyl-[acyl-carrier-protein] reductase (NADH) (n-C4:0) (EAR40x), EC 2.3.1.-
   But-2-enoyl-[acyl-carrier protein] + proton + Nicotinamide adenine dinucleotide - reduced => Butyryl-ACP (n-C4:0ACP) + Nicotinamide adenine dinucleotide  (cytosol)
   Genes: g.29867.CDS.823

98. 3-oxoacyl-[acyl-carrier-protein] synthase (n-C6:0) (3OAS60), EC 2.3.1.86
   Butyryl-ACP (n-C4:0ACP) + proton + Malonyl-[acyl-carrier protein] => 3-Oxohexanoyl-[acyl-carrier protein] + acyl carrier protein + carbon dioxide  (cytosol)
   Genes: g.29867.CDS.721 and g.29867.CDS.594

99. 3-oxoacyl-[acyl-carrier-protein] reductase (n-C6:0) (3OAR60), EC 1.1.1.100, 2.3.1.-, 2.3.1.85
   3-Oxohexanoyl-[acyl-carrier protein] + proton + Nicotinamide adenine dinucleotide phosphate - reduced <=> (R)-3-Hydroxyhexanoyl-[acyl-carrier protein] + Nicotinamide adenine dinucleotide phosphate  (cytosol)
   Genes: g.29867.CDS.1884 or g.29867.CDS.645 or g.29867.CDS.1295

100. 3-hydroxyacyl-[acyl-carrier-protein] dehydratase (n-C6:0) (3HAD60), EC 2.3.1.-, 2.3.1.85, 2.3.1.86
   (R)-3-Hydroxyhexanoyl-[acyl-carrier protein] => Water + trans-Hex-2-enoyl-[acyl-carrier protein]  (cytosol)

101. enoyl-[acyl-carrier-protein] reductase (NADH) (n-C6:0) (EAR60x), EC 2.3.1.-
   proton + Nicotinamide adenine dinucleotide - reduced + trans-Hex-2-enoyl-[acyl-carrier protein] => Hexanoyl-ACP (n-C6:0ACP) + Nicotinamide adenine dinucleotide  (cytosol)
   Genes: g.29867.CDS.823

102. 3-oxoacyl-[acyl-carrier-protein] synthase (n-C8:0) (3OAS80), EC 2.3.1.86
   proton + Hexanoyl-ACP (n-C6:0ACP) + Malonyl-[acyl-carrier protein] => 3-Oxooctanoyl-[acyl-carrier protein] + acyl carrier protein + carbon dioxide  (cytosol)
   Genes: g.29867.CDS.721 and g.29867.CDS.594

103. 3-oxoacyl-[acyl-carrier-protein] reductase (n-C8:0) (3OAR80), EC 1.1.1.100, 2.3.1.-, 2.3.1.85
   3-Oxooctanoyl-[acyl-carrier protein] + proton + Nicotinamide adenine dinucleotide phosphate - reduced <=> (R)-3-Hydroxyoctanoyl-[acyl-carrier protein] + Nicotinamide adenine dinucleotide phosphate  (cytosol)
   Genes: g.29867.CDS.1295 or g.29867.CDS.1884 or g.29867.CDS.645

104. 3-hydroxyacyl-[acyl-carrier-protein] dehydratase (n-C8:0) (3HAD80), EC 2.3.1.-, 2.3.1.85, 2.3.1.86
   (R)-3-Hydroxyoctanoyl-[acyl-carrier protein] => Water + trans-Oct-2-enoyl-[acyl-carrier protein]  (cytosol)

105. enoyl-[acyl-carrier-protein] reductase (NADH) (n-C8:0) (EAR80x), EC 2.3.1.-
   proton + Nicotinamide adenine dinucleotide - reduced + trans-Oct-2-enoyl-[acyl-carrier protein] => Nicotinamide adenine dinucleotide + Octanoyl-ACP (n-C8:0ACP)  (cytosol)
   Genes: g.29867.CDS.823

106. 3-oxoacyl-[acyl-carrier-protein] synthase (n-C10:0) (3OAS100), EC 2.3.1.86
   proton + Malonyl-[acyl-carrier protein] + Octanoyl-ACP (n-C8:0ACP) => 3-Oxodecanoyl-[acyl-carrier protein] + acyl carrier protein + carbon dioxide  (cytosol)
   Genes: g.29867.CDS.721 and g.29867.CDS.594

107. 3-oxoacyl-[acyl-carrier-protein] reductase (n-C10:0) (3OAR100), EC 1.1.1.100, 2.3.1.-, 2.3.1.85
   3-Oxodecanoyl-[acyl-carrier protein] + proton + Nicotinamide adenine dinucleotide phosphate - reduced <=> (R)-3-Hydroxydecanoyl-[acyl-carrier protein] + Nicotinamide adenine dinucleotide phosphate  (cytosol)
   Genes: g.29867.CDS.645 or g.29867.CDS.1884 or g.29867.CDS.1295

108. 3-hydroxyacyl-[acyl-carrier-protein] dehydratase (n-C10:0) (3HAD100), EC 2.3.1.-, 2.3.1.85, 2.3.1.86
   (R)-3-Hydroxydecanoyl-[acyl-carrier protein] => Water + trans-Dec-2-enoyl-[acyl-carrier protein]  (cytosol)

109. enoyl-[acyl-carrier-protein] reductase (NADH) (n-C10:0) (EAR100x), EC 2.3.1.-
   proton + Nicotinamide adenine dinucleotide - reduced + trans-Dec-2-enoyl-[acyl-carrier protein] => Decanoyl-ACP (n-C10:0ACP) + Nicotinamide adenine dinucleotide  (cytosol)
   Genes: g.29867.CDS.823

110. 3-oxoacyl-[acyl-carrier-protein] synthase (n-C12:0) (3OAS120), EC 2.3.1.86
   Decanoyl-ACP (n-C10:0ACP) + proton + Malonyl-[acyl-carrier protein] => 3-Oxododecanoyl-[acyl-carrier protein] + acyl carrier protein + carbon dioxide  (cytosol)
   Genes: g.29867.CDS.594 and g.29867.CDS.721

111. 3-oxoacyl-[acyl-carrier-protein] reductase (n-C12:0) (3OAR120), EC 1.1.1.100, 2.3.1.-, 2.3.1.85
   3-Oxododecanoyl-[acyl-carrier protein] + proton + Nicotinamide adenine dinucleotide phosphate - reduced <=> (R)-3-Hydroxydodecanoyl-[acyl-carrier protein] + Nicotinamide adenine dinucleotide phosphate  (cytosol)
   Genes: g.29867.CDS.1295 or g.29867.CDS.645 or g.29867.CDS.1884

112. 3-hydroxyacyl-[acyl-carrier-protein] dehydratase (n-C12:0) (3HAD120), EC 2.3.1.-, 2.3.1.85, 2.3.1.86
   (R)-3-Hydroxydodecanoyl-[acyl-carrier protein] => Water + trans-Dodec-2-enoyl-[acyl-carrier protein]  (cytosol)

113. enoyl-[acyl-carrier-protein] reductase (NADH) (n-C12:0) (EAR120x), EC 2.3.1.-
   proton + Nicotinamide adenine dinucleotide - reduced + trans-Dodec-2-enoyl-[acyl-carrier protein] => Dodecanoyl-ACP (n-C12:0ACP) + Nicotinamide adenine dinucleotide  (cytosol)
   Genes: g.29867.CDS.823

Genes: g.29867.CDS.645, g.29867.CDS.1884, g.29867.CDS.1295, g.29867.CDS.721, g.29867.CDS.594, g.29867.CDS.823